Alanine and aspartate metabolism in Lactobacillus plantarum JDM1
Subsystem of AGORA 1.03 Lactobacillus plantarum JDM1, a genome-scale metabolic model of Lactobacillus plantarum JDM1. It holds 9 reactions and 19 genes.

- L-alanine <-> D-alanine in the cytosol. Alanine Racemase (EC 5.1.1.1), encoded by 644042.15.peg.428.
- 2 D-alanine + ATP -> ADP + D-Alanyl-D-alanine + proton + hydrogenphosphate in the cytosol. D-alanine--D-alanine ligase (EC 6.3.2.4), encoded by 644042.15.peg.2014.
- N(omega)-(L-Arginino)succinate <-> L-argininium(1+) + Fumarate in the cytosol. Argininosuccinate Lyase (EC 4.3.2.1), encoded by 644042.15.peg.2716 or 644042.15.peg.654.
- L-aspartate(1-) + ATP + L-citrulline <-> AMP + N(omega)-(L-Arginino)succinate + proton + Diphosphate in the cytosol. argininosuccinate synthase, reversible, encoded by 644042.15.peg.653.
- L-aspartate(1-) + ATP + L-glutamine + Water -> AMP + L-asparagine + L-glutamate(1-) + proton + Diphosphate in the cytosol. Asparagine Synthase (Glutamine-Hydrolysing) (EC 6.3.5.4), encoded by 644042.15.peg.2545 or 644042.15.peg.831.
- L-asparagine + Water -> L-aspartate(1-) + Ammonium in the cytosol. L-Asparagine Amidohydrolase / Cyanoamino Acid Metabolism / Nitrogen Metabolism Ec:3.5.1.1 Ec:3.5.1.38, encoded by 644042.15.peg.2268.
- L-aspartate(1-) + ATP + Ammonium -> AMP + L-asparagine + proton + Diphosphate in the cytosol. asparagine synthetase (EC 6.3.1.1, 6.3.5.4), encoded by 644042.15.peg.810.
- L-aspartate(1-) -> Fumarate + Ammonium in the cytosol. L-aspartase (EC 4.3.1.1), encoded by 644042.15.peg.1983 or 644042.15.peg.2347 or 644042.15.peg.2485 or 644042.15.peg.830.
- 2-Oxoglutarate + L-aspartate(1-) <-> L-glutamate(1-) + Oxaloacetate in the cytosol. Aspartate Transaminase (EC 2.6.1.1), encoded by (644042.15.peg.1202 and 644042.15.peg.1204) or 644042.15.peg.1498 or 644042.15.peg.2221 or 644042.15.peg.2281 or 644042.15.peg.2393.